bin_134 (David-Lee86/min-com-choc): ophthalmate biosynthesis
Organism: an organism or community that the file does not name
3 reactions and 2 genes.

reaction | equation | compartment | EC | gene rule | PMID
RXN-20408 | (S)-2-aminobutanoate + 2-oxoglutarate <-> L-glutamate + 2-oxobutanoate | cytosol | - | - | -
RXN-20400 | L-glutamate + (S)-2-aminobutanoate + ATP -> γ-L-glutamyl-(S)-2-aminobutanoate + ADP + phosphate + H+ | cytosol | - | - | -
RXN-20401 | glycine + γ-L-glutamyl-(S)-2-aminobutanoate + ATP -> ophthalmate + ADP + phosphate + H+ | cytosol | - | (bin_134_contig55_3243_3962_-) or (bin_134_contig55_2758_3162_-) | -